One subsystem of Path2Models BMID000000141788, a genome-scale metabolic model of Mycoplasma agalactiae: 1 reaction.
The model assigns no subsystems; reactions are grouped by the KEGG pathway of their KEGG reaction, so a group may be only a fragment of its pathway. Arrows are two-way because the pipeline did not curate directions.

- 3-methyl-2-oxobutanoate + L-glutamate ⇌ L-valine zwitterion + 2-oxoglutarate in the intracellular. L-Valine:2-oxoglutarate aminotransferase (EC 2.6.1.42, 2.6.1.6), no gene assigned. KEGG R01214.

Subsystem: Valine, leucine and isoleucine biosynthesis